One subsystem of AGORA2 Staphylococcus aureus M1359, a genome-scale metabolic model of Staphylococcus aureus M1359, version 2.01: 160 reactions and 22 genes (part 2 of 2).

82. isotetradecanoyl-CDPdiacylglycerolsn-glycerol-3-phosphate 3-phosphatidyltransferase, EC 2.7.8.5
   CDP-1,2-diisotetradecanoylglycerol (12-methyl-tridecanoyl, iso-C14) + Glycerol 3-phosphate => CMP + H+ + Phosphatidylglycerophosphate (12-methyltridecanoyl, iso-C14)  (cytosol)
   Genes: U7W_RS14370
   MetaNetX MNXR28718

83. isopentadecanoyl-glycerol-3-phosphate O-acyltransferase, EC 2.3.1.15
   Glycerol 3-phosphate + H+ + fa3coa,Iso-C15:0 CoA Isopentadecanoyl-CoA => 1-isopentadecanoyl-sn-glycerol 3-phosphate (13-methyl-tetradecanoyl, iso-C15) + CoA  (cytosol)
   Genes: U7W_RS14095 and U7W_RS14720
   MetaNetX MNXR28665

84. isopentadecanoyl-1-acylglycerol-3-phosphate O-acyltransferase, EC 2.3.1.51
   1-isopentadecanoyl-sn-glycerol 3-phosphate (13-methyl-tetradecanoyl, iso-C15) + fa3coa,Iso-C15:0 CoA Isopentadecanoyl-CoA => CoA + H+ + 1,2-diisopentadecanoyl-sn-glycerol 3-phosphate (13-methyl-tetradecanoyl, iso-C15)  (cytosol)
   Genes: U7W_RS16535
   MetaNetX MNXR28674

85. isopentadecanoyl-phosphatidate cytidylyltransferase, EC 2.7.7.41
   CTP + H+ + 1,2-diisopentadecanoyl-sn-glycerol 3-phosphate (13-methyl-tetradecanoyl, iso-C15) => CDP-1,2-diisopentadecanoylglycerol (13-methyl-tetradecanoyl, iso-C15) + Diphosphate  (cytosol)
   Genes: U7W_RS14260
   MetaNetX MNXR80504

86. isopentadecanoyl-CDPdiacylglycerolsn-glycerol-3-phosphate 3-phosphatidyltransferase, EC 2.7.8.5
   CDP-1,2-diisopentadecanoylglycerol (13-methyl-tetradecanoyl, iso-C15) + Glycerol 3-phosphate => CMP + H+ + Phosphatidylglycerophosphate (13-methyltetradecanoyl, iso-C15)  (cytosol)
   Genes: U7W_RS14370
   MetaNetX MNXR28719

87. isohexadecanoyl-glycerol-3-phosphate O-acyltransferase, EC 2.3.1.15
   Glycerol 3-phosphate + H+ + fa6coa,Iso-C16:0 CoA Isohexadecanoyl-CoA => 1-isohexadecanoyl-sn-glycerol 3-phosphate (14-methyl-pentadecanoyl, iso-C16) + CoA  (cytosol)
   Genes: U7W_RS14720 and U7W_RS14095
   MetaNetX MNXR28667

88. isohexadecanoyl-1-acylglycerol-3-phosphate O-acyltransferase, EC 2.3.1.51
   1-isohexadecanoyl-sn-glycerol 3-phosphate (14-methyl-pentadecanoyl, iso-C16) + fa6coa,Iso-C16:0 CoA Isohexadecanoyl-CoA => CoA + H+ + 1,2-diisohexadecanoyl-sn-glycerol 3-phosphate (14-methyl-pentadecanoyl, iso-C16)  (cytosol)
   Genes: U7W_RS16535
   MetaNetX MNXR28676

89. isohexadecanoyl-phosphatidate cytidylyltransferase, EC 2.7.7.41
   CTP + H+ + 1,2-diisohexadecanoyl-sn-glycerol 3-phosphate (14-methyl-pentadecanoyl, iso-C16) => CDP-1,2-diisohexadecanoylglycerol (14-methyl-pentadecanoyl, iso-C16) + Diphosphate  (cytosol)
   Genes: U7W_RS14260
   MetaNetX MNXR80506

90. isohexadecanoyl-CDPdiacylglycerolsn-glycerol-3-phosphate 3-phosphatidyltransferase, EC 2.7.8.5
   CDP-1,2-diisohexadecanoylglycerol (14-methyl-pentadecanoyl, iso-C16) + Glycerol 3-phosphate => CMP + H+ + Phosphatidylglycerophosphate (14-methylpentadecanoyl, iso-C16)  (cytosol)
   Genes: U7W_RS14370
   MetaNetX MNXR28721

91. isoheptadecanoyl-glycerol-3-phosphate O-acyltransferase, EC 2.3.1.15
   Glycerol 3-phosphate + fa11coa, Iso-C17:0 CoA Isoheptadecanoyl-CoA => 1-isoheptadecanoyl-sn-glycerol 3-phosphate (15-methyl-hexadecanoyl, iso-C17) + CoA  (cytosol)
   Genes: U7W_RS14095 and U7W_RS14720
   MetaNetX MNXR28662

92. isoheptadecanoyl-1-acylglycerol-3-phosphate O-acyltransferase, EC 2.3.1.51
   1-isoheptadecanoyl-sn-glycerol 3-phosphate (15-methyl-hexadecanoyl, iso-C17) + fa11coa, Iso-C17:0 CoA Isoheptadecanoyl-CoA => CoA + 1,2-diisoheptadecanoyl-sn-glycerol 3-phosphate (15-methyl-hexadecanoyl, iso-C17)  (cytosol)
   Genes: U7W_RS16535
   MetaNetX MNXR28672

93. isoheptadecanoyl-phosphatidate cytidylyltransferase, EC 2.7.7.41
   CTP + H+ + 1,2-diisoheptadecanoyl-sn-glycerol 3-phosphate (15-methyl-hexadecanoyl, iso-C17) => CDP-1,2-diisoheptadecanoylglycerol (15-methyl-hexadecanoyl, iso-C17) + Diphosphate  (cytosol)
   Genes: U7W_RS14260
   MetaNetX MNXR80501

94. isoheptadecanoyl-CDPdiacylglycerolsn-glycerol-3-phosphate 3-phosphatidyltransferase, EC 2.7.8.5
   CDP-1,2-diisoheptadecanoylglycerol (15-methyl-hexadecanoyl, iso-C17) + Glycerol 3-phosphate => CMP + H+ + Phosphatidylglycerophosphate (15-methyl-hexadecanoyl, iso-C17)  (cytosol)
   Genes: U7W_RS14370
   MetaNetX MNXR28716

95. isoheptadecanoyl-Phosphatidylglycerophosphate phosphohydrolase, EC 3.1.3.27
   H2O + Phosphatidylglycerophosphate (15-methyl-hexadecanoyl, iso-C17) => Phosphatidylglycerol (15-methyl-hexadecanoyl, iso-C17) + phosphate  (cytosol)
   MetaNetX MNXR28722

96. isoheptadecanoyl-CDPdiacylglycerol-serine O-phosphatidyltransferase, EC 2.7.8.8
   CDP-1,2-diisoheptadecanoylglycerol (15-methyl-hexadecanoyl, iso-C17) + L-serine => CMP + H+ + Phosphatidylserine (15-methyl-hexadecanoyl, iso-C17)  (cytosol)
   MetaNetX MNXR28683

97. isoheptadecanoyl-phosphatidylserine decarboxylase, EC 4.1.1.65
   H+ + Phosphatidylserine (15-methyl-hexadecanoyl, iso-C17) => CO2 + Phosphatidylethanolamine (15-methyl-hexadecanoyl, iso-C17)  (cytosol)
   MetaNetX MNXR28689

98. isoheptadecanoyl-phosphatidic acid phosphatase, EC 3.1.3.4
   H2O + 1,2-diisoheptadecanoyl-sn-glycerol 3-phosphate (15-methyl-hexadecanoyl, iso-C17) => 1,2-Diisoheptadecanoyl-sn-glycerol + phosphate  (cytosol)
   MetaNetX MNXR28695

99. isoheptadecanoyl-Diacylglycerol kinase, EC 2.7.1.107
   1,2-Diisoheptadecanoyl-sn-glycerol + ATP => ADP + H+ + 1,2-diisoheptadecanoyl-sn-glycerol 3-phosphate (15-methyl-hexadecanoyl, iso-C17)  (cytosol)
   Genes: U7W_RS15775
   MetaNetX MNXR28710

100. glycerol-3-phosphate cytidylyltransferase, EC 2.7.7.39
   CTP + Glycerol 3-phosphate + H+ => CDPglycerol + Diphosphate  (cytosol)
   Genes: U7W_RS11235
   MetaNetX MNXR99874

101. Glycerol-3-Phosphate Dehydrogenase (NAD), EC 1.1.1.94
   Glycerol 3-phosphate + NAD+ <=> Dihydroxyacetone phosphate + H+ + NADH  (cytosol)
   Genes: U7W_RS15300
   MetaNetX MNXR2438

102. Alkaline Phosphatase, EC 3.1.3.1
   Dihydroxyacetone phosphate + H2O => glycerone + phosphate  (cytosol)
   Genes: U7W_RS07765
   MetaNetX MNXR662

103. glycerol-3-phosphate dehydrogenase (NADP), EC 1.1.1.94
   Glycerol 3-phosphate + NADP+ => Dihydroxyacetone phosphate + H+ + NADPH  (cytosol)
   Genes: U7W_RS15300
   Rhea 11099; KEGG R00844; MetaNetX MNXR99877

104. glycerol-3-phosphate dehydrogenase (ubiquinone-8), EC 1.1.99.5
   Glycerol 3-phosphate + Ubiquinone-8 => Dihydroxyacetone phosphate + Ubiquinol-8  (cytosol)
   Genes: U7W_RS14455
   MetaNetX MNXR69074

105. glycerol-3-phosphate dehydrogenase (menaquinone-8), EC 1.1.99.5
   Glycerol 3-phosphate + Menaquinone 8 => Dihydroxyacetone phosphate + Menaquinol 8  (cytosol)
   Genes: U7W_RS14455
   MetaNetX MNXR26706

106. glycerol-3-phosphate dehydrogenase (demethylmenaquinone-8), EC 1.1.99.5
   2-Demethylmenaquinone 8 + Glycerol 3-phosphate => 2-Demethylmenaquinol 8 + Dihydroxyacetone phosphate  (cytosol)
   Genes: U7W_RS14455
   MetaNetX MNXR69075

107. glycerol 3 phosphate dehydrogenase FAD irreversible
   FAD + Glycerol 3-phosphate => Dihydroxyacetone phosphate + FADH2  (cytosol)
   Genes: U7W_RS14455

108. Phosphatidylserine syntase (n-C18:0), EC 2.7.8.8
   CDP-1,2-dioctadecanoylglycerol + L-serine => CMP + H+ + phosphatidylserine (dioctadecanoyl, n-C18:0)  (cytosol)
   MetaNetX MNXR69817

109. Phosphatidylserine decarboxylase (n-C18:0), EC 4.1.1.65
   H+ + phosphatidylserine (dioctadecanoyl, n-C18:0) => CO2 + phosphatidylethanolamine (dioctadecanoyl, n-C18:0)  (cytosol)
   MetaNetX MNXR69806

110. anteisopentadecanoyl-UDP-glucosyltransferase (monoglucosyl)
   1,2-Dianteisopentadecanoyl-sn-glycerol + UDPglucose <=> H+ + Monoglucosyl-1,2 dianteisopentadecanoylglycerol + UDP  (cytosol)
   Genes: U7W_RS12930
   MetaNetX MNXR80532

111. anteisopentadecanoyl-UDP-glucosyltransferase (diglucosyl)
   Monoglucosyl-1,2 dianteisopentadecanoylglycerol + UDPglucose <=> Diglucosyl-1,2 dianteisopentadecanoylglycerol + H+ + UDP  (cytosol)
   Genes: U7W_RS12930
   MetaNetX MNXR80523

112. 6-carboxyhexanoate-CoA ligase, EC 6.2.1.14
   ATP + CoA + Pimelate => AMP + Pimeloyl-CoA + Diphosphate  (cytosol)
   MetaNetX MNXR1141

113. diacylglycerol kinase (n-C12:0), EC 2.7.1.107
   1,2-Diacyl-sn-glycerol (didodecanoyl, n-C12:0) + ATP => ADP + H+ + 1,2-didodecanoyl-sn-glycerol 3-phosphate  (cytosol)
   Genes: U7W_RS15775
   MetaNetX MNXR94179

114. diacylglycerol kinase (n-C14:0), EC 2.7.1.107
   1,2-Diacyl-sn-glycerol (ditetradecanoyl, n-C14:0) + ATP => ADP + H+ + 1,2-ditetradecanoyl-sn-glycerol 3-phosphate  (cytosol)
   Genes: U7W_RS15775
   MetaNetX MNXR94180

115. diacylglycerol kinase (n-C14:1), EC 2.7.1.107
   1,2-Diacyl-sn-glycerol (ditetradec-7-enoyl, n-C14:1) + ATP => ADP + H+ + 1,2-ditetradec-7-enoyl-sn-glycerol 3-phosphate  (cytosol)
   Genes: U7W_RS15775
   MetaNetX MNXR94181

116. diacylglycerol kinase (n-C16:0), EC 2.7.1.107
   1,2-Diacyl-sn-glycerol (dihexadecanoyl, n-C16:0) + ATP => ADP + H+ + 1,2-dihexadecanoyl-sn-glycerol 3-phosphate  (cytosol)
   Genes: U7W_RS15775
   MetaNetX MNXR82117

117. diacylglycerol kinase (n-C16:1), EC 2.7.1.107
   1,2-Diacyl-sn-glycerol (dihexadec-9-enoyl, n-C16:1) + ATP => ADP + H+ + 1,2-dihexadec-9-enoyl-sn-glycerol 3-phosphate  (cytosol)
   Genes: U7W_RS15775
   MetaNetX MNXR94182

118. diacylglycerol kinase (n-C18:1), EC 2.7.1.107
   1,2-Diacyl-sn-glycerol (dioctadec-11-enoyl, n-C18:1) + ATP => ADP + H+ + 1,2-dioctadec-11-enoyl-sn-glycerol 3-phosphate  (cytosol)
   Genes: U7W_RS15775
   MetaNetX MNXR94184

119. Glycerophosphodiester Phosphodiesterase (Glycerophosphocholine), EC 3.1.4.2, 3.1.4.46
   sn-Glycero-3-phosphocholine + H2O => Choline + Glycerol 3-phosphate + H+  (cytosol)
   Genes: (U7W_RS13430 or U7W_RS08355) or (U7W_RS12650 or U7W_RS09255 or U7W_RS16505)
   Rhea 16064; KEGG R01030; MetaNetX MNXR100410

120. anteisopentadecanoyl-Diacylglycerol kinase, EC 2.7.1.107
   1,2-Dianteisopentadecanoyl-sn-glycerol + ATP => ADP + H+ + 1,2-dianteisopentadecanoyl-sn-glycerol 3-phosphate (12-methyl-tetradecanoyl, anteiso-C15)  (cytosol)
   Genes: U7W_RS15775
   MetaNetX MNXR28714

121. isohexadecanoyl-Diacylglycerol kinase, EC 2.7.1.107
   1,2-Diisohexadecanoyl-sn-glycerol + ATP => ADP + H+ + 1,2-diisohexadecanoyl-sn-glycerol 3-phosphate (14-methyl-pentadecanoyl, iso-C16)  (cytosol)
   Genes: U7W_RS15775
   MetaNetX MNXR28715

122. isopentadecanoyl-Diacylglycerol kinase, EC 2.7.1.107
   1,2-Diisopentadecanoyl-sn-glycerol + ATP => ADP + H+ + 1,2-diisopentadecanoyl-sn-glycerol 3-phosphate (13-methyl-tetradecanoyl, iso-C15)  (cytosol)
   Genes: U7W_RS15775
   MetaNetX MNXR28713

123. isotetradecanoyl-Diacylglycerol kinase, EC 2.7.1.107
   1,2-Diisotetradecanoyl-sn-glycerol + ATP => ADP + H+ + 1,2-diisotetradecanoyl-sn-glycerol 3-phosphate (12-methyl-tridecanoyl, iso-C14)  (cytosol)
   Genes: U7W_RS15775
   MetaNetX MNXR28712

124. Lysophospholipase L1 (2-acylglycerophosphoethanolamine, n-C12:0), EC 3.1.1.5
   1-Acyl-sn-glycero-3-phosphoethanolamine (n-C12:0) + H2O => laurate + sn-Glycero-3-phosphoethanolamine + H+  (cytosol)
   Genes: U7W_RS14460 or U7W_RS16710
   MetaNetX MNXR94194

125. Glycerophosphodiester phosphodiesterase (Glycerophosphoethanolamine), EC 3.1.4.46
   sn-Glycero-3-phosphoethanolamine + H2O => Ethanolamine + Glycerol 3-phosphate + H+  (cytosol)
   Genes: (U7W_RS13430 or U7W_RS08355) or (U7W_RS09255 or U7W_RS12650 or U7W_RS16505)
   MetaNetX MNXR2803

126. Lysophospholipase L1 (2-acylglycerophosphoethanolamine, n-C14:0), EC 3.1.1.5
   1-Acyl-sn-glycero-3-phosphoethanolamine (n-C14:0) + H2O => sn-Glycero-3-phosphoethanolamine + H+ + tetradecanoate (n-C14:0)  (cytosol)
   Genes: U7W_RS16710 or U7W_RS14460
   MetaNetX MNXR3277

127. Lysophospholipase L1 (2-acylglycerophosphoethanolamine, n-C14:1), EC 3.1.1.5
   1-Acyl-sn-glycero-3-phosphoethanolamine (n-C14:1) + H2O => sn-Glycero-3-phosphoethanolamine + H+ + tetradecenoate (n-C14:1)  (cytosol)
   Genes: U7W_RS14460 or U7W_RS16710
   MetaNetX MNXR94195

128. Lysophospholipase L1 (2-acylglycerophosphoethanolamine, n-C16:0), EC 3.1.1.5
   1-Acyl-sn-glycero-3-phosphoethanolamine (n-C16:0) + H2O => sn-Glycero-3-phosphoethanolamine + H+ + Hexadecanoate (n-C16:0)  (cytosol)
   Genes: U7W_RS16710 or U7W_RS14460
   MetaNetX MNXR3279

129. Lysophospholipase L1 (2-acylglycerophosphoethanolamine, n-C16:1), EC 3.1.1.5
   1-Acyl-sn-glycero-3-phosphoethanolamine (n-C16:1) + H2O => sn-Glycero-3-phosphoethanolamine + H+ + Hexadecenoate (n-C16:1)  (cytosol)
   Genes: U7W_RS16710 or U7W_RS14460
   MetaNetX MNXR94196

130. Lysophospholipase L1 (2-acylglycerophosphoethanolamine, n-C18:0), EC 3.1.1.5
   1-Acyl-sn-glycero-3-phosphoethanolamine (n-C18:0) + H2O => sn-Glycero-3-phosphoethanolamine + H+ + octadecanoate (n-C18:0)  (cytosol)
   Genes: U7W_RS14460 or U7W_RS16710
   MetaNetX MNXR80382

131. Lysophospholipase L1 (2-acylglycerophosphoethanolamine, n-C18:1), EC 3.1.1.5
   1-Acyl-sn-glycero-3-phosphoethanolamine (n-C18:1) + H2O => sn-Glycero-3-phosphoethanolamine + H+ + octadecenoate (n-C18:1)  (cytosol)
   Genes: U7W_RS14460 or U7W_RS16710
   MetaNetX MNXR80383

132. Lysophospholipase L1 (2-acylglycerophosphoglycerol, n-C12:0), EC 3.1.1.5
   1-Acyl-sn-glycero-3-phosphoglycerol (n-C12:0) + H2O => laurate + Glycerophosphoglycerol + H+  (cytosol)
   Genes: U7W_RS14460 or U7W_RS16710
   MetaNetX MNXR94197

133. Glycerophosphodiester phosphodiesterase (Glycerophosphoglycerol), EC 3.1.4.46
   Glycerophosphoglycerol + H2O => Glycerol 3-phosphate + Glycerol + H+  (cytosol)
   Genes: (U7W_RS13430 or U7W_RS08355) or (U7W_RS12650 or U7W_RS09255 or U7W_RS16505)
   MetaNetX MNXR69183

134. Lysophospholipase L1 (2-acylglycerophosphoglycerol, n-C14:0), EC 3.1.1.5
   1-Acyl-sn-glycero-3-phosphoglycerol (n-C14:0) + H2O => Glycerophosphoglycerol + H+ + tetradecanoate (n-C14:0)  (cytosol)
   Genes: U7W_RS14460 or U7W_RS16710
   MetaNetX MNXR94198

135. Lysophospholipase L1 (2-acylglycerophosphoglycerol, n-C14:1), EC 3.1.1.5
   1-Acyl-sn-glycero-3-phosphoglycerol (n-C14:1) + H2O => Glycerophosphoglycerol + H+ + tetradecenoate (n-C14:1)  (cytosol)
   Genes: U7W_RS16710 or U7W_RS14460
   MetaNetX MNXR94199

136. Lysophospholipase L1 (2-acylglycerophosphoglycerol, n-C16:0), EC 3.1.1.5
   1-Acyl-sn-glycero-3-phosphoglycerol (n-C16:0) + H2O => Glycerophosphoglycerol + H+ + Hexadecanoate (n-C16:0)  (cytosol)
   Genes: U7W_RS14460 or U7W_RS16710
   MetaNetX MNXR94200

137. Lysophospholipase L1 (2-acylglycerophosphoglycerol, n-C16:1), EC 3.1.1.5
   1-Acyl-sn-glycero-3-phosphoglycerol (n-C16:1) + H2O => Glycerophosphoglycerol + H+ + Hexadecenoate (n-C16:1)  (cytosol)
   Genes: U7W_RS14460 or U7W_RS16710
   MetaNetX MNXR94201

138. Lysophospholipase L1 (2-acylglycerophosphoglycerol, n-C18:0), EC 3.1.1.5
   1-Acyl-sn-glycero-3-phosphoglycerol (n-C18:0) + H2O => Glycerophosphoglycerol + H+ + octadecanoate (n-C18:0)  (cytosol)
   Genes: U7W_RS16710 or U7W_RS14460
   MetaNetX MNXR94202

139. Lysophospholipase L1 (2-acylglycerophosphoglycerol, n-C18:1), EC 3.1.1.5
   1-Acyl-sn-glycero-3-phosphoglycerol (n-C18:1) + H2O => Glycerophosphoglycerol + H+ + octadecenoate (n-C18:1)  (cytosol)
   Genes: U7W_RS16710 or U7W_RS14460
   MetaNetX MNXR69346

140. Lysophospholipase L2 (2-acylglycerophosphotidate, n-C12:0), EC 3.1.1.5
   2-dodecanoyl-sn-glycerol 3-phosphate + H2O => laurate + Glycerol 3-phosphate + 2 H+  (cytosol)
   Genes: U7W_RS14460 or U7W_RS16710
   MetaNetX MNXR69347

141. Lysophospholipase L2 (2-acylglycerophosphotidate, n-C14:0), EC 3.1.1.5
   2-tetradecanoyl-sn-glycerol 3-phosphate + H2O => Glycerol 3-phosphate + 2 H+ + tetradecanoate (n-C14:0)  (cytosol)
   Genes: U7W_RS16710 or U7W_RS14460
   MetaNetX MNXR69348

142. Lysophospholipase L2 (2-acylglycerophosphotidate, n-C14:1), EC 3.1.1.5
   2-tetradec-7-enoyl-sn-glycerol 3-phosphate + H2O => Glycerol 3-phosphate + 2 H+ + tetradecenoate (n-C14:1)  (cytosol)
   Genes: U7W_RS16710 or U7W_RS14460
   MetaNetX MNXR69349

143. Lysophospholipase L2 (2-acylglycerophosphotidate, n-C16:0), EC 3.1.1.5
   2-hexadecanoyl-sn-glycerol 3-phosphate + H2O => Glycerol 3-phosphate + 2 H+ + Hexadecanoate (n-C16:0)  (cytosol)
   Genes: U7W_RS14460 or U7W_RS16710
   MetaNetX MNXR83224

144. Lysophospholipase L2 (2-acylglycerophosphotidate, n-C16:1), EC 3.1.1.5
   2-hexadec-9-enoyl-sn-glycerol 3-phosphate + H2O => Glycerol 3-phosphate + 2 H+ + Hexadecenoate (n-C16:1)  (cytosol)
   Genes: U7W_RS16710 or U7W_RS14460
   MetaNetX MNXR80385

145. Lysophospholipase L2 (2-acylglycerophosphotidate, n-C18:0), EC 3.1.1.5
   2-octadecanoyl-sn-glycerol 3-phosphate + H2O => Glycerol 3-phosphate + 2 H+ + octadecanoate (n-C18:0)  (cytosol)
   Genes: U7W_RS14460 or U7W_RS16710
   MetaNetX MNXR83225

146. Lysophospholipase L2 (2-acylglycerophosphotidate, n-C18:1), EC 3.1.1.5
   2-octadec-11-enoyl-sn-glycerol 3-phosphate + H2O => Glycerol 3-phosphate + 2 H+ + octadecenoate (n-C18:1)  (cytosol)
   Genes: U7W_RS14460 or U7W_RS16710
   MetaNetX MNXR69352

147. Lysophospholipase L2 (2-acylglycerophosphoethanolamine, n-C12:0), EC 3.1.1.5
   2-Acyl-sn-glycero-3-phosphoethanolamine (n-C12:0) + H2O => laurate + sn-Glycero-3-phosphoethanolamine + H+  (cytosol)
   Genes: U7W_RS16710 or U7W_RS14460
   MetaNetX MNXR94217

148. Lysophospholipase L2 (2-acylglycerophosphoethanolamine, n-C14:0), EC 3.1.1.5
   2-Acyl-sn-glycero-3-phosphoethanolamine (n-C14:0) + H2O => sn-Glycero-3-phosphoethanolamine + H+ + tetradecanoate (n-C14:0)  (cytosol)
   Genes: U7W_RS16710 or U7W_RS14460
   MetaNetX MNXR3312

149. Lysophospholipase L2 (2-acylglycerophosphoethanolamine, n-C14:1), EC 3.1.1.5
   2-Acyl-sn-glycero-3-phosphoethanolamine (n-C14:1) + H2O => sn-Glycero-3-phosphoethanolamine + H+ + tetradecenoate (n-C14:1)  (cytosol)
   Genes: U7W_RS16710 or U7W_RS14460
   MetaNetX MNXR94218

150. Lysophospholipase L2 (2-acylglycerophosphoethanolamine, n-C16:0), EC 3.1.1.5
   2-Acyl-sn-glycero-3-phosphoethanolamine (n-C16:0) + H2O => sn-Glycero-3-phosphoethanolamine + H+ + Hexadecanoate (n-C16:0)  (cytosol)
   Genes: U7W_RS16710 or U7W_RS14460
   MetaNetX MNXR69370

151. Lysophospholipase L2 (2-acylglycerophosphoethanolamine, n-C16:1), EC 3.1.1.5
   2-Acyl-sn-glycero-3-phosphoethanolamine (n-C16:1) + H2O => sn-Glycero-3-phosphoethanolamine + H+ + Hexadecenoate (n-C16:1)  (cytosol)
   Genes: U7W_RS16710 or U7W_RS14460
   MetaNetX MNXR94219

152. Lysophospholipase L2 (2-acylglycerophosphoethanolamine, n-C18:0), EC 3.1.1.5
   2-Acyl-sn-glycero-3-phosphoethanolamine (n-C18:0) + H2O => sn-Glycero-3-phosphoethanolamine + H+ + octadecanoate (n-C18:0)  (cytosol)
   Genes: U7W_RS14460 or U7W_RS16710
   MetaNetX MNXR69371

153. Lysophospholipase L2 (2-acylglycerophosphoethanolamine, n-C18:1), EC 3.1.1.5
   2-Acyl-sn-glycero-3-phosphoethanolamine (n-C18:1) + H2O => sn-Glycero-3-phosphoethanolamine + H+ + octadecenoate (n-C18:1)  (cytosol)
   Genes: U7W_RS16710 or U7W_RS14460
   MetaNetX MNXR94220

154. Lysophospholipase L2 (2-acylglycerophosphoglycerol, n-C12:0), EC 3.1.1.5
   2-Acyl-sn-glycero-3-phosphoglycerol (n-C12:0) + H2O => laurate + Glycerophosphoglycerol + H+  (cytosol)
   Genes: U7W_RS14460 or U7W_RS16710
   MetaNetX MNXR94221

155. Lysophospholipase L2 (2-acylglycerophosphoglycerol, n-C14:0), EC 3.1.1.5
   2-Acyl-sn-glycero-3-phosphoglycerol (n-C14:0) + H2O => Glycerophosphoglycerol + H+ + tetradecanoate (n-C14:0)  (cytosol)
   Genes: U7W_RS16710 or U7W_RS14460
   MetaNetX MNXR94222

156. Lysophospholipase L2 (2-acylglycerophosphoglycerol, n-C14:1), EC 3.1.1.5
   2-Acyl-sn-glycero-3-phosphoglycerol (n-C14:1) + H2O => Glycerophosphoglycerol + H+ + tetradecenoate (n-C14:1)  (cytosol)
   Genes: U7W_RS14460 or U7W_RS16710
   MetaNetX MNXR94223

157. Lysophospholipase L2 (2-acylglycerophosphoglycerol, n-C16:0), EC 3.1.1.5
   2-Acyl-sn-glycero-3-phosphoglycerol (n-C16:0) + H2O => Glycerophosphoglycerol + H+ + Hexadecanoate (n-C16:0)  (cytosol)
   Genes: U7W_RS16710 or U7W_RS14460
   MetaNetX MNXR94224

158. Lysophospholipase L2 (2-acylglycerophosphoglycerol, n-C16:1), EC 3.1.1.5
   2-Acyl-sn-glycero-3-phosphoglycerol (n-C16:1) + H2O => Glycerophosphoglycerol + H+ + Hexadecenoate (n-C16:1)  (cytosol)
   Genes: U7W_RS14460 or U7W_RS16710
   MetaNetX MNXR94225

159. Lysophospholipase L2 (2-acylglycerophosphoglycerol, n-C18:0), EC 3.1.1.5
   2-Acyl-sn-glycero-3-phosphoglycerol (n-C18:0) + H2O => Glycerophosphoglycerol + H+ + octadecanoate (n-C18:0)  (cytosol)
   Genes: U7W_RS14460 or U7W_RS16710
   MetaNetX MNXR94226

160. Lysophospholipase L2 (2-acylglycerophosphoglycerol, n-C18:1), EC 3.1.1.5
   2-Acyl-sn-glycero-3-phosphoglycerol (n-C18:1) + H2O => Glycerophosphoglycerol + H+ + octadecenoate (n-C18:1)  (cytosol)
   Genes: U7W_RS16710 or U7W_RS14460
   MetaNetX MNXR94227

Subsystem: Glycerophospholipid metabolism